. (ModelSEED/MicrobiomeNotebooks): Glycerolipid metabolism
Organism: Eubacterium ventriosum ATCC 27560
3 reactions and 5 genes.
The model file names no subsystems; reactions are grouped by the subsystem or pathway that their identifiers have in BiGG, VMH, KEGG or MetaCyc, so a group may be only a fragment of its pathway.

- NAD + Glycerol <=> NADH + H+ + Glycerone in the cytosol. glycerol:NAD+ 2-oxidoreductase (EC 1.1.1.6), encoded by KGLJGB_06350 or KGLJGB_06490.
- ATP + Glycerol => ADP + H+ + Glycerol-3-phosphate in the cytosol. ATP:glycerol 3-phosphotransferase (EC 2.7.1.30), encoded by KGLJGB_00225.
- NAD + Glycerol <=> NADH + H+ + D-Glyceraldehyde in the cytosol. Glycerol:NAD+ oxidoreductase (EC 1.1.1.-, 1.1.1.1, 1.1.1.21), encoded by KGLJGB_11000 or KGLJGB_11915.

Genes: KGLJGB_06350, KGLJGB_06490, KGLJGB_00225, KGLJGB_11000, KGLJGB_11915